# Sulfur cycle - Akkermansia biwaensis
KEGG pathway abiw01320
Organism: Akkermansia biwaensis (Prokaryotes > Bacteria > Verrucomicrobiota > Akkermansia)
Derived from the reference map by orthology, which does not show that the pathway is active here.
Class: Pathway map

Sulfur is one of the six most common chemical elements CHNOPS that constitute living organisms. This map shows a biogeochemical cycle of sulfur compounds and how different microorganisms are responsible for chemical transformations under different environments including atmospheric, hydrospheric and lithospheric environments. Details of chemical reactions and responsible enzymes are shown in map00920 for Sulfur metabolism. Here chemical transformations are represented by KEGG modules, including sulfur reduction from elemental sulfur to hydrogen sulfide by sulfur-reducing bacteria and archaea, sulfide oxidation from hydrogen sulfide to elemental sulfur by sulfur-oxidizing phototrophs, sulfur oxidataion from thiosulfate to sulfate by sulfur-oxidizing chemotrophs, dissimilatory sulfate reduction by sulfate-reducing bacteria and archaea, and assimilatory sulfate reduction by both prokaryotes and eukaryotes excluding animals.

## Reactions
Sulfate => Adenylyl sulfate. ATP + Sulfate <=> Diphosphate + Adenylyl sulfate (R00529, EC 2.7.7.4). Catalysed by sulfate adenylyltransferase subunit 2: cysD (Abiwalacus_11640).
Sulfite => Hydrogen sulfide. Hydrogen sulfide + 3 NADP+ + 3 H2O <=> Sulfite + 3 NADPH + 3 H+ (R00858, EC 1.8.1.2). Catalysed by sulfite reductase (NADPH) flavoprotein alpha-component: Abiwalacus_07390.
Hydrogen sulfide => L-Cysteine. O-Acetyl-L-serine + Hydrogen sulfide <=> L-Cysteine + Acetate (R00897, EC 2.5.1.47). Catalysed by cysteine synthase: Abiwalacus_22050.

## Other genes on the map
Abiwalacus_01130: quinol oxidase [K05908; EC 1.8.5.2]

## Modules complete in this genome
Cysteine biosynthesis, serine => cysteine (M00021)
